The Consensus Genome-Scale Metabolic Model of Yeast (hongzhonglu/digital_cell_course): Folate biosynthesis
Organism: Saccharomyces cerevisiae S288C
10 reactions and 7 genes.

reaction | equation | compartment | EC | gene rule | PMID
r_0066: 4-amino-4-deoxychorismate synthase | chorismate + L-glutamine -> 4-amino-4-deoxychorismate + L-glutamate | cytoplasm | 2.6.1.85 | ABZ1 | -
r_0067: 4-aminobenzoate synthase | 4-amino-4-deoxychorismate -> 4-aminobenzoate + H+ + pyruvate | cytoplasm | 4.1.3.38 | ABZ2 | -
r_0346: dihydrofolate synthase | 7,8-dihydropteroate + ATP + L-glutamate -> ADP + dihydrofolic acid + H+ + phosphate | cytoplasm | 6.3.2.12 | FOL3 | 11731153
r_0344: dihydrofolate reductase | dihydrofolic acid + H+ + NADPH -> NADP(+) + THF | cytoplasm | 1.5.1.3 | DFR1 | -
r_0345: dihydrofolate reductase | dihydrofolic acid + H+ + NADPH -> NADP(+) + THF | mitochondrion | 1.5.1.3 | DFR1 | -
r_0347: dihydroneopterin aldolase | 7,8-dihydroneopterin -> 2-amino-6-(hydroxymethyl)-7,8-dihydropteridin-4-ol + glycolaldehyde | mitochondrion | 2.5.1.15, 2.7.6.3, 4.1.2.25 | FOL1 | -
r_0350: dihydropteroate synthase | 2-amino-6-(hydroxymethyl)-7,8-dihydropteridin-4-ol + 4-aminobenzoate -> 7,8-dihydropteroate + H2O | mitochondrion | 2.5.1.15, 2.7.6.3, 4.1.2.25 | FOL1 | -
r_0524: GTP cyclohydrolase I | GTP + H2O -> 7,8-dihydroneopterin 3'-triphosphate + formate + H+ | cytoplasm | 3.5.4.16 | FOL2 | -
r_1744: dihydroneopterin triphosphate pyrophosphatase | 7,8-dihydroneopterin 3'-triphosphate + H2O -> 7,8-dihydroneopterin 3'-phosphate + diphosphate + H+ | cytoplasm | - | - | -
r_0348: dihydroneopterin monophosphate dephosphorylase | 7,8-dihydroneopterin 3'-phosphate + H2O -> 7,8-dihydroneopterin + phosphate | cytoplasm | 3.6.-.- | GET3 | -